P. pastoris model iMT1026 v3 (ymorningrock/ferulic-acid-tolerance): Methanol Metabolism
Organism: Komagataella phaffii GS115
10 reactions and 11 genes.

reaction | equation | compartment | EC | gene rule | PMID
Dihydroxyacetone kinase | ATP + Dihydroxyacetone → H+ + ADP + Dihydroxyacetone phosphate | cytosol | 2.7.1.29 | PAS_chr3_0841 | -
Dihydroxyacetone kinase | ATP + Dihydroxyacetone → H+ + ADP + Dihydroxyacetone phosphate | peroxisome | 2.7.1.29 | PAS_chr3_0841 | -
fructose-bisphosphate aldolase | D-Fructose 1,6-bisphosphate ⇌ Glyceraldehyde 3-phosphate + Dihydroxyacetone phosphate | peroxisome | 4.1.2.13 | PAS_chr1-1_0072 or PAS_chr1-1_0319 | -
Sedoheptulose 1,7-bisphosphate D-glyceraldehyde-3-phosphate-lyase | Sedoheptulose 1,7-bisphosphate ⇌ Dihydroxyacetone phosphate + D-Erythrose 4-phosphate | peroxisome | 4.1.2.13 | PAS_chr1-1_0072 or PAS_chr1-1_0319 or PAS_chr2-2_0338 | -
transketolase | D-Xylulose 5-phosphate + D-Erythrose 4-phosphate ⇌ Glyceraldehyde 3-phosphate + D-Fructose 6-phosphate | peroxisome | 2.2.1.1 | PAS_chr3_0834 or PAS_chr3_0832 | -
transketolase | D-Xylulose 5-phosphate + alpha-D-Ribose 5-phosphate ⇌ Glyceraldehyde 3-phosphate + Sedoheptulose 7-phosphate | peroxisome | 2.2.1.1 | PAS_chr1-4_0150 or PAS_chr3_0834 or PAS_chr3_0832 | -
fructose-bisphosphatase | H2O + D-Fructose 1,6-bisphosphate → Phosphate + D-Fructose 6-phosphate | peroxisome | 3.1.3.11 | PAS_chr3_0868 | -
Sedoheptulose bisphosphatase | H2O + Sedoheptulose 1,7-bisphosphate → Phosphate + Sedoheptulose 7-phosphate | peroxisome | 3.1.3.37 | PAS_chr2-2_0177 | -
ribose-5-phosphate isomerase | alpha-D-Ribose 5-phosphate ⇌ D-Ribulose 5-phosphate | peroxisome | 5.3.1.6 | PAS_chr4_0212 or PAS_chr4_0213 | -
ribulose 5-phosphate 3-epimerase | D-Ribulose 5-phosphate ⇌ D-Xylulose 5-phosphate | peroxisome | 5.1.3.1 | - | -

Genes: PAS_chr3_0841, PAS_chr1-1_0072, PAS_chr1-1_0319, PAS_chr3_0868, PAS_chr3_0834, PAS_chr3_0832, PAS_chr2-2_0338, PAS_chr2-2_0177, PAS_chr1-4_0150, PAS_chr4_0212, PAS_chr4_0213